apigeninidin 5-O-glucoside biosynthesis in an organism or community that the file does not name
Subsystem of C_acetobutylicum (DriesClose/Validation-PaRMMoSaHN), a genome-scale metabolic model of an organism or community that the file does not name. It holds 3 reactions and 1 gene.

1. (2S)-Flavan-4-ol:NADP+ 4-oxidoreductase, EC 1.1.1.234
   NADP + (2S)-Flavan-4-ol ⇌ H+ + NADPH + (2S)-Flavanone  (cytosol)
   Genes: BCPNCO_18240
   KEGG R03827; MetaNetX MNXR108457

2. (2S)-flavan-4-ol:NADP+ 4-oxidoreductase, EC 1.1.1.234
   NADP + Luteoforol ⇌ H+ + NADPH + Eriodictyol  (cytosol)
   Genes: BCPNCO_18240
   KEGG R04901; MetaNetX MNXR109203

3. (2S)-flavan-4-ol:NADP+ 4-oxidoreductase, EC 1.1.1.234
   H+ + NADPH + Naringenin ⇌ NADP + Apiforol  (cytosol)
   Genes: BCPNCO_18240
   KEGG R06610; MetaNetX MNXR110390